m9-EX_glc_e:7.44Context_Model (extrevaro/e-merlin): Reactions with no subsystem
Organism: Pseudomonas putida KT2440
11 reactions and 17 genes.

1. Catalase  periplasm
   2 Hydrogen peroxide => 2 H2O + O2  (periplasm)
   Genes: PP_0481 or PP_2887

2. Dihydromonapterin reductase
   Dihydromonapterin + H+ + Nicotinamide adenine dinucleotide - reduced => Nicotinamide adenine dinucleotide + Tetrahydromonapterin  (cytosol)
   Genes: PP_2432

3. NADH peroxidase, EC 1.11.1.1
   H+ + Hydrogen peroxide + Nicotinamide adenine dinucleotide - reduced => 2 H2O + Nicotinamide adenine dinucleotide  (cytosol)
   Genes: PP_2439 and PP_2440

4. L Aminoacid acyltransferase
   Acetyl-CoA + Methionine sulfoximine => Coenzyme A + H+ + N Acetylmethionine sulfoximine  (cytosol)
   Genes: PP_4846

5. L Phosphinothricin N acyltransferase
   Acetyl-CoA + L Phosphinothricin => Coenzyme A + H+ + N Acetylphosphinothricin  (cytosol)
   Genes: PP_1924

6. Phosphoadenylyl selenate reductase  thioredoxin
   3'-Phosphoadenylylselenate + Reduced thioredoxin => 2 H+ + Adenosine 3',5'-bisphosphate + Selenite + Oxidized thioredoxin  (cytosol)
   Genes: (PP_0510 and PP_2328) or (PP_2328 and PP_5069) or (PP_2328 and PP_5215)

7. Alcohol dehydrogenase  forward rxn  ethanol   acetaldehyde
   Ethanol + Pyrroloquinoline-quinone => Acetaldehyde + Reduced pyrroloquinoline-quinone  (periplasm)
   Genes: PP_2674

8. DsbC:glutathione thiotransferase
   Protein disulfide isomerase II (oxidized) + 2 Reduced glutathione => Protein disulfide isomerase II (reduced) + Oxidized glutathione  (periplasm)
   Genes: PP_1469

9. DsbD reductase
   Fused thiol:disulfide interchange protein (oxidized) + Reduced thioredoxin => Fused thiol:disulfide interchange protein (reduced) + Oxidized thioredoxin  (cytosol)
   Genes: (PP_0510 and PP_0561) or (PP_0510 and PP_4235) or (PP_0561 and PP_5069) or (PP_0561 and PP_5215) or (PP_4235 and PP_5069) or (PP_4235 and PP_5215)

10. Glutaredoxin reductase, EC 1.8.4.2
   Glutaredoxin (oxidized) + 2 Reduced glutathione => Glutaredoxin (reduced) + Oxidized glutathione  (cytosol)
   Genes: PP_2958 or PP_5054

11. Phosphoadenylyl selenate reductase  glutaredoxin
   3'-Phosphoadenylylselenate + Glutaredoxin (reduced) => 2 H+ + Glutaredoxin (oxidized) + Adenosine 3',5'-bisphosphate + Selenite  (cytosol)
   Genes: (PP_2328 and PP_2958) or (PP_2328 and PP_5054)

Genes: PP_0481, PP_2887, PP_2432, PP_2958, PP_5054, PP_2439, PP_2440, PP_4846, PP_1924, PP_0510, PP_2328, PP_5069, PP_5215, PP_2674, PP_1469, PP_0561, PP_4235